Staphylococcus_aureus_subsp._aureus_USA300_TCH1516_GCF_000017085.1 (wupeng1998/PEAR): Glutamate metabolism
Organism: Staphylococcus aureus subsp. aureus USA300
6 reactions and 7 genes.
The model file names no subsystems; reactions are grouped by the subsystem or pathway that their identifiers have in BiGG, VMH, KEGG or MetaCyc, so a group may be only a fragment of its pathway.

reaction | equation | compartment | EC | gene rule | PMID
UDP N acetylglucosamine diphosphorylase | N-Acetyl-D-glucosamine 1-phosphate + H+ + UTP -> Diphosphate + UDP-N-acetyl-D-galactosamine | cytosol | 2.7.7.23 | WP_001252529.1 | -
Glutamine synthetase | ATP + L-Glutamate + Ammonium -> ADP + L-Glutamine + H+ + Phosphate | cytosol | 6.3.1.2 | WP_001126603.1 | -
Glutamate synthase (NADPH) | 2-Oxoglutarate + L-Glutamine + H+ + Nicotinamide adenine dinucleotide phosphate - reduced -> 2 L-Glutamate + Nicotinamide adenine dinucleotide phosphate | cytosol | 1.4.1.13 | WP_000503581.1 and WP_000551362.1 | -
Glutamate dehydrogenase  NAD | L-Glutamate + H2O + Nicotinamide adenine dinucleotide <-> 2-Oxoglutarate + H+ + Nicotinamide adenine dinucleotide - reduced + Ammonium | cytosol | 1.4.1.2, 1.4.1.3, 1.4.1.4 | WP_000138486.1 | -
Glutamate dehydrogenase (NADP) | L-Glutamate + H2O + Nicotinamide adenine dinucleotide phosphate <-> 2-Oxoglutarate + H+ + Nicotinamide adenine dinucleotide phosphate - reduced + Ammonium | cytosol | 1.4.1.13, 1.4.1.3, 1.4.1.4 | none (spontaneous) | -
Glutaminase | L-Glutamine + H2O -> L-Glutamate + Ammonium | cytosol | 1.4.1.13, 1.4.7.1, 3.5.1.2, 3.5.1.38, 4.3.3.6, 6.3.4.2, 6.3.5.2, 6.3.5.4, 6.3.5.5 | WP_000034728.1 and WP_000690439.1 | -